Taurine and hypotaurine metabolism - Lentilactobacillus buchneri NRRL B-30929
KEGG pathway lbh00430
Organism: Lentilactobacillus buchneri NRRL B-30929 (Prokaryotes > Bacteria > Bacilli > Lentilactobacillus)
Derived from the reference map by orthology, which does not show that the pathway is active here.
Class: Metabolism > Metabolism of other amino acids

[Phosphate acetyltransferase-acetate kinase pathway, acetyl-CoA => acetate (module M00579, complete in this genome)]
1) Acetyl-CoA <=> Acetyl phosphate. Acetyl-CoA + Orthophosphate <=> CoA + Acetyl phosphate (R00230, EC 2.3.1.8). Catalysed by phosphate acetyltransferase: Lbuc_1307.
2) Acetyl phosphate <=> Acetate. ATP + Acetate <=> ADP + Acetyl phosphate (R00315, EC 2.7.2.1). Catalysed by acetate kinase: Lbuc_0952, Lbuc_2105.

[Further reactions]
* L-Cysteate => Taurine. L-Cysteate <=> Taurine + CO2 (R01682, EC 4.1.1.15). Catalysed by glutamate decarboxylase: Lbuc_0100.
* 3-Sulfino-L-alanine => Hypotaurine. 3-Sulfino-L-alanine <=> Hypotaurine + CO2 (R02466, EC 4.1.1.15). Catalysed by glutamate decarboxylase: Lbuc_0100.

[Modules complete in this genome]
* Phosphate acetyltransferase-acetate kinase pathway, acetyl-CoA => acetate (M00579)
